Oxidative Phosphorylation in an organism or community that the file does not name
Subsystem of ModelinRefCondition_sqdg180_c (bgoli/cbmpy-dev), a genome-scale metabolic model of an organism or community that the file does not name. It holds 16 reactions.
The model file names no subsystems; reactions are grouped by the subsystem or pathway that their identifiers have in BiGG, VMH, KEGG or MetaCyc, so a group may be only a fragment of its pathway.

1. ATP synthase (four protons for one ATP) (periplasm), EC 3.6.3.14
   3 ADP [cytosol] + 3 Phosphate [cytosol] + 14 H+ [periplasm] => 3 ATP [cytosol] + 11 H+ [cytosol] + 3 H2O [cytosol]

2. NAD(P)H dehydrogenase (plastoquinone-8 & 3 protons) (tilacoide)
   4 H+ [cytosol] + NADPH [cytosol] + Plastoquinone [thylakoid lumen] => NADP+ [cytosol] + 3 H+ [thylakoid lumen] + Plastoquinol [thylakoid lumen]

3. NAD transhydrogenase, EC 1.6.1.1, 1.6.1.2, 1.6.1.3
   NAD+ + NADPH => NADH + NADP+  (cytosol)

4. thioredoxin reductase (NADPH), EC 1.6.4.5, 1.8.1.9
   H+ + NADPH + Oxidized thioredoxin => NADP+ + Reduced thioredoxin  (cytosol)

5. NAD(P)H dehydrogenase (plastoquinone-8 & 3 protons) (tilacoide)
   4 H+ [cytosol] + NADH [cytosol] + Plastoquinone [thylakoid lumen] => NAD+ [cytosol] + 3 H+ [thylakoid lumen] + Plastoquinol [thylakoid lumen]

6. Succinate dehyrdogenase
   Ubiquinone-8 [cytosol] + FADH2 [extracellular space] <=> Ubiquinol-8 [cytosol] + FAD [cytosol]

7. ATP synthetase(u)
   3 ADP [cytosol] + 3 Phosphate [cytosol] + 14 H+ [thylakoid lumen] => 3 ATP [cytosol] + 11 H+ [cytosol] + 3 H2O [cytosol]

8. NADH dehydrogenase 2 (plastoquinone-8) (tilacoide)
   H+ [cytosol] + NADH [cytosol] + Plastoquinone [thylakoid lumen] => NAD+ [cytosol] + Plastoquinol [thylakoid lumen]

9. NADH dehydrogenase (ubiquinone-8 )
   H+ + NADH + Ubiquinone-8 => NAD+ + Ubiquinol-8  (cytosol)

10. NAD(P)H dehydrogenase (plastoquinone-8 & 3 protons) (periplasm)
   4 H+ [cytosol] + NADPH [cytosol] + Plastoquinone [periplasm] => NADP+ [cytosol] + 3 H+ [periplasm] + Plastoquinol [periplasm]

11. cytochrome b6/f complex periplasm
   2 H+ [cytosol] + Plastoquinol [periplasm] + 2 Ferricytochrome c6 [periplasm] => 4 H+ [periplasm] + Plastoquinone [periplasm] + 2 Ferrocytochrome c6 [periplasm]

12. cytochrome c oxidase, synechocystis (2 protons)
   4 H+ [cytosol] + 2 Ferrocytochrome c6 [periplasm] + 0.5 O2 [periplasm] => 2 H+ [periplasm] + 2 Ferricytochrome c6 [periplasm] + H2O [periplasm]

13. NAD(P)H dehydrogenase (plastoquinone-8 & 3 protons) (periplasm)
   4 H+ [cytosol] + NADH [cytosol] + Plastoquinone [periplasm] => NAD+ [cytosol] + 3 H+ [periplasm] + Plastoquinol [periplasm]

14. cytochrome oxidase bd (plastocianine-8_ 2 protons) (periplasm)
   Plastoquinol + 0.5 O2 => Plastoquinone + H2O  (periplasm)

15. cytochrome b6/f complex periplasm
   2 H+ [cytosol] + 2 Plastocyanin(Cu2+) [periplasm] + Plastoquinol [periplasm] => 4 H+ [periplasm] + 2 Plastocyanin(Cu+) [periplasm] + Plastoquinone [periplasm]

16. cytochrome c oxidase, synechocystis (2 protons periplasm)
   4 H+ [cytosol] + 2 Plastocyanin(Cu+) [periplasm] + 0.5 O2 [periplasm] => 2 H+ [periplasm] + 2 Plastocyanin(Cu2+) [periplasm] + H2O [periplasm]